iUMN146_1321 (pascalaldo/bigg_models_data): Glycine and Serine Metabolism
Organism: an organism or community that the file does not name
14 reactions and 14 genes.

1. D-serine dehydrogenase (DSERDHr)
   NADP+ + D-Serine ⇌ 2-Aminomalonate semialdehyde + H+ + NADPH  (cytosol)
   Genes: UM146_09295

2. L-serine dehydrogenase (LSERDHr), EC 1.1.1.276
   NADP+ + L-Serine ⇌ 2-Aminomalonate semialdehyde + H+ + NADPH  (cytosol)
   Genes: UM146_09295

3. glycerate kinase (GLYCK2), EC 2.7.1.165, 2.7.1.31
   (R)-Glycerate + ATP → D-Glycerate 2-phosphate + H+ + ADP  (cytosol)
   Genes: UM146_00730

4. N-methyltryptophan oxidase (MTRPOX), EC 1.5.3.2
   H2O + O2 + N-Methyltryptophan → Formaldehyde + Hydrogen peroxide + L-Tryptophan  (cytosol)
   Genes: UM146_12035

5. phosphoglycerate dehydrogenase (PGCD), EC 1.1.1.95
   3-Phospho-D-glycerate + NAD+ → NADH + 3-Phosphohydroxypyruvate + H+  (cytosol)
   Genes: UM146_01965

6. phosphoserine transaminase (PSERT), EC 2.6.1.52
   L-Glutamate + 3-Phosphohydroxypyruvate → O-Phospho-L-serine + 2-Oxoglutarate  (cytosol)
   Genes: UM146_13015

7. phosphoserine phosphatase (L-serine) (PSP_L), EC 3.1.3.3
   H2O + O-Phospho-L-serine → Phosphate + L-Serine  (cytosol)
   Genes: UM146_22700

8. glycine hydroxymethyltransferase, reversible (GHMT2r), EC 2.1.2.1
   5,6,7,8-Tetrahydrofolate + L-Serine ⇌ Glycine + H2O + 5,10-Methylenetetrahydrofolate  (cytosol)
   Genes: UM146_03965

9. glycine C-acetyltransferase (GLYAT), EC 2.3.1.29, 2.3.1.37
   Glycine + Acetyl-CoA ⇌ CoA + L-2-Amino-3-oxobutanoate  (cytosol)
   Genes: UM146_18250

10. L-serine deaminase (SERD_L), EC 4.3.1.15, 4.3.1.17, 4.3.1.19
   L-Serine → Ammonium + Pyruvate  (cytosol)
   Genes: UM146_00770 or UM146_08100 or UM146_08100 or UM146_18730

11. phospho-L-serine phosphatase (periplasmic) (PSP_Lpp), EC 3.1.3.3
   O-Phospho-L-serine + H2O → Phosphate + L-Serine  (periplasm)
   Genes: UM146_20460

12. sarcosine oxidase (SARCOX), EC 1.5.3.1
   O2 + H2O + Sarcosine → Formaldehyde + Hydrogen peroxide + Glycine  (cytosol)
   Genes: UM146_12035

13. D-serine deaminase (SERD_D), EC 4.3.1.18
   D-Serine → Ammonium + Pyruvate  (cytosol)
   Genes: UM146_21995

14. L-threonine dehydrogenase (THRD), EC 1.1.1.103
   L-Threonine + NAD+ → L-2-Amino-3-oxobutanoate + NADH + H+  (cytosol)
   Genes: UM146_18245